# Glycolysis / Gluconeogenesis - Arthrobacter sp. FB24
KEGG pathway art00010
Organism: Arthrobacter sp. FB24 (Prokaryotes > Bacteria > Actinomycetota > Arthrobacter)
The steps and any description are KEGG's general ones. This genome's genes are matched to them by orthology.
Class: Metabolism > Carbohydrate metabolism

Glycolysis (Embden-Meyerhof pathway), glucose => pyruvate (module M00001, complete in this genome):
1. alpha-D-Glucose => alpha-D-Glucose 6-phosphate. ATP + alpha-D-Glucose <=> ADP + alpha-D-Glucose 6-phosphate (R01786, EC 2.7.1.2). Catalysed by glucokinase: Arth_0183, Arth_1548, Arth_1710. Alternatively: Polyphosphate + alpha-D-Glucose <=> Polyphosphate + alpha-D-Glucose 6-phosphate (R02189, EC 2.7.1.63). Catalysed by polyphosphate glucokinase: Arth_1588.
2. alpha-D-Glucose 6-phosphate <=> D-Fructose 6-phosphate (R13199, EC 5.3.1.9). Catalysed by glucose-6-phosphate isomerase: Arth_2095; glucose-6-phosphate isomerase, archaeal: Arth_1801.
3. D-Fructose 6-phosphate => D-Fructose 1,6-bisphosphate. ATP + D-Fructose 6-phosphate <=> ADP + D-Fructose 1,6-bisphosphate (R00756, EC 2.7.1.11). Catalysed by 6-phosphofructokinase 2: Arth_0237; ATP-dependent phosphofructokinase / diphosphate-dependent phosphofructokinase: Arth_3003.
4. D-Fructose 1,6-bisphosphate <=> Glycerone phosphate + D-Glyceraldehyde 3-phosphate (R01068, EC 4.1.2.13). Catalysed by fructose-bisphosphate aldolase, class II: Arth_0518, Arth_1712.
5. Glycerone phosphate <=> D-Glyceraldehyde 3-phosphate. D-Glyceraldehyde 3-phosphate <=> Glycerone phosphate (R01015, EC 5.3.1.1). Catalysed by triosephosphate isomerase (TIM): Arth_2089.
6. D-Glyceraldehyde 3-phosphate <=> 3-Phospho-D-glyceroyl phosphate. D-Glyceraldehyde 3-phosphate + Orthophosphate + NAD+ <=> 3-Phospho-D-glyceroyl phosphate + NADH + H+ (R01061, EC 1.2.1.12). Catalysed by glyceraldehyde 3-phosphate dehydrogenase (phosphorylating): Arth_2087, Arth_2438.
7. 3-Phospho-D-glyceroyl phosphate <=> 3-Phospho-D-glycerate. ATP + 3-Phospho-D-glycerate <=> ADP + 3-Phospho-D-glyceroyl phosphate (R01512, EC 2.7.2.3). Catalysed by phosphoglycerate kinase: Arth_2088.
8. 3-Phospho-D-glycerate <=> 2-Phospho-D-glycerate. 2-Phospho-D-glycerate <=> 3-Phospho-D-glycerate (R01518, EC 5.4.2.11). Catalysed by 2,3-bisphosphoglycerate-dependent phosphoglycerate mutase: Arth_0721.
9. 2-Phospho-D-glycerate <=> Phosphoenolpyruvate. 2-Phospho-D-glycerate <=> Phosphoenolpyruvate + H2O (R00658, EC 4.2.1.11). Catalysed by enolase 1/2/3: Arth_1147.
10. Phosphoenolpyruvate => Pyruvate. ATP + Pyruvate <=> ADP + Phosphoenolpyruvate (R00200, EC 2.7.1.40). Catalysed by pyruvate kinase: Arth_1693.

Gluconeogenesis, oxaloacetate => fructose-6P (module M00003, complete in this genome):
1. Oxaloacetate => Phosphoenolpyruvate. GTP + Oxaloacetate <=> GDP + Phosphoenolpyruvate + CO2 (R00431, EC 4.1.1.32). Catalysed by phosphoenolpyruvate carboxykinase (GTP): Arth_0667. Alternatively: ITP + Oxaloacetate <=> IDP + Phosphoenolpyruvate + CO2 (R00726, EC 4.1.1.32). Catalysed by phosphoenolpyruvate carboxykinase (GTP): Arth_0667.
2. Phosphoenolpyruvate <=> 2-Phospho-D-glycerate. Reaction R00658 (Arth_1147), as in step 9 of module M00001.
3. 2-Phospho-D-glycerate <=> 3-Phospho-D-glycerate. Reaction R01518 (Arth_0721), as in step 8 of module M00001.
4. 3-Phospho-D-glycerate <=> 3-Phospho-D-glyceroyl phosphate. Reaction R01512 (Arth_2088), as in step 7 of module M00001.
5. 3-Phospho-D-glyceroyl phosphate <=> D-Glyceraldehyde 3-phosphate. Reaction R01061 (Arth_2087, Arth_2438), as in step 6 of module M00001.
6. D-Glyceraldehyde 3-phosphate <=> Glycerone phosphate. Reaction R01015 (Arth_2089), as in step 5 of module M00001.
7. Glycerone phosphate + D-Glyceraldehyde 3-phosphate <=> D-Fructose 1,6-bisphosphate. Reaction R01068 (Arth_0518, Arth_1712), as in step 4 of module M00001.
8. D-Fructose 1,6-bisphosphate => D-Fructose 6-phosphate. D-Fructose 1,6-bisphosphate + H2O <=> D-Fructose 6-phosphate + Orthophosphate (R00762, EC 3.1.3.11). Catalysed by fructose-1,6-bisphosphatase II: Arth_1184.

Pyruvate oxidation, pyruvate => acetyl-CoA (module M00307, complete in this genome):
1. Pyruvate + Thiamin diphosphate => 2-(alpha-Hydroxyethyl)thiamine diphosphate. Pyruvate + Thiamin diphosphate <=> 2-(alpha-Hydroxyethyl)thiamine diphosphate + CO2 (R00014, EC 1.2.4.1). Catalysed by pyruvate dehydrogenase E1 component subunit alpha: Arth_0510; pyruvate dehydrogenase E1 component subunit beta: Arth_0509; pyruvate dehydrogenase E1 component: Arth_2464, Arth_3414.
2. 2-(alpha-Hydroxyethyl)thiamine diphosphate + Enzyme N6-(lipoyl)lysine <=> [Dihydrolipoyllysine-residue acetyltransferase] S-acetyldihydrolipoyllysine + Thiamin diphosphate (R03270, EC 1.2.4.1). Catalysed by pyruvate dehydrogenase E1 component subunit alpha: Arth_0510; pyruvate dehydrogenase E1 component subunit beta: Arth_0509; pyruvate dehydrogenase E1 component: Arth_2464, Arth_3414.
3. [Dihydrolipoyllysine-residue acetyltransferase] S-acetyldihydrolipoyllysine <=> Acetyl-CoA + Enzyme N6-(dihydrolipoyl)lysine. Acetyl-CoA + Enzyme N6-(dihydrolipoyl)lysine <=> CoA + [Dihydrolipoyllysine-residue acetyltransferase] S-acetyldihydrolipoyllysine (R02569, EC 2.3.1.12). Catalysed by pyruvate dehydrogenase E2 component (dihydrolipoyllysine-residue acetyltransferase): Arth_0508, Arth_1611.
Alternative to steps 1-3: Pyruvate => Acetyl-CoA. Pyruvate + CoA + NAD+ <=> Acetyl-CoA + CO2 + NADH + H+ (R00209, EC 1.2.1.104). Catalysed by pyruvate dehydrogenase E1 component subunit alpha: Arth_0510; pyruvate dehydrogenase E1 component subunit beta: Arth_0509; pyruvate dehydrogenase E1 component: Arth_2464, Arth_3414; dihydrolipoyl dehydrogenase: Arth_1612, Arth_4200, Arth_4300, Arth_4469; pyruvate dehydrogenase E2 component (dihydrolipoyllysine-residue acetyltransferase): Arth_0508, Arth_1611.
4. Enzyme N6-(dihydrolipoyl)lysine <=> Enzyme N6-(lipoyl)lysine. Enzyme N6-(dihydrolipoyl)lysine + NAD+ <=> Enzyme N6-(lipoyl)lysine + NADH + H+ (R07618, EC 1.8.1.4). Catalysed by dihydrolipoyl dehydrogenase: Arth_1612, Arth_4200, Arth_4300, Arth_4469.

Further reactions:
alpha-D-Glucose <=> beta-D-Glucose (R01602, EC 5.1.3.3). Catalysed by aldose 1-epimerase: Arth_1163, Arth_2432.
beta-D-Glucose => beta-D-Glucose 6-phosphate. ATP + beta-D-Glucose <=> ADP + beta-D-Glucose 6-phosphate (R01600, EC 2.7.1.2). Catalysed by glucokinase: Arth_0183, Arth_1548, Arth_1710.
beta-D-Glucose => beta-D-Glucose 6-phosphate. Polyphosphate + beta-D-Glucose <=> Polyphosphate + beta-D-Glucose 6-phosphate (R02187, EC 2.7.1.63). Catalysed by polyphosphate glucokinase: Arth_1588.
alpha-D-Glucose 6-phosphate <=> beta-D-Glucose 6-phosphate (R02739, EC 5.3.1.9). Catalysed by glucose-6-phosphate isomerase: Arth_2095; glucose-6-phosphate isomerase, archaeal: Arth_1801.
alpha-D-Glucose 6-phosphate <=> beta-D-Fructose 6-phosphate (R02740, EC 5.3.1.9). Catalysed by glucose-6-phosphate isomerase: Arth_2095; glucose-6-phosphate isomerase, archaeal: Arth_1801.
D-Fructose 6-phosphate <=> D-Fructose 1,6-bisphosphate. Diphosphate + D-Fructose 6-phosphate <=> Orthophosphate + D-Fructose 1,6-bisphosphate (R00764, EC 2.7.1.90). Catalysed by ATP-dependent phosphofructokinase / diphosphate-dependent phosphofructokinase: Arth_3003.
Pyruvate <=> Phosphoenolpyruvate. ATP + Pyruvate + H2O <=> AMP + Phosphoenolpyruvate + Orthophosphate (R00199, EC 2.7.9.2). Catalysed by pyruvate, water dikinase: Arth_0339, Arth_1972, Arth_1995, Arth_1996.
Acetate => Acetyl-CoA. ATP + Acetate + CoA <=> AMP + Diphosphate + Acetyl-CoA (R00235, EC 6.2.1.1). Catalysed by acetyl-CoA synthetase: Arth_0433, Arth_0511, Arth_0533, Arth_1759, Arth_3378.
Acetaldehyde <=> Acetate. Acetaldehyde + NAD+ + H2O <=> Acetate + NADH + H+ (R00710, EC 1.2.1.3). Catalysed by aldehyde dehydrogenase (NAD+): Arth_1894, Arth_2001, Arth_2364, Arth_3592.
Acetaldehyde <=> Acetate. Acetaldehyde + NADP+ + H2O <=> Acetate + NADPH + H+ (R00711, EC 1.2.1.-). Catalysed by aldehyde dehydrogenase: Arth_3088.
(S)-Lactate <=> Pyruvate. (S)-Lactate + NAD+ <=> Pyruvate + NADH + H+ (R00703, EC 1.1.1.27). Catalysed by L-lactate dehydrogenase: Arth_3978.
Ethanol <=> Acetaldehyde. Ethanol + NADP+ <=> Acetaldehyde + NADPH + H+ (R00746, EC 1.1.1.2). Catalysed by alcohol dehydrogenase (NADP+): Arth_0255, Arth_2634.
Ethanol <=> Acetaldehyde. Ethanol + NAD+ <=> Acetaldehyde + NADH + H+ (R00754, EC 1.1.1.1). Catalysed by alcohol dehydrogenase, propanol-preferring: Arth_0343, Arth_1821, Arth_3087.
D-Glucose 1-phosphate <=> alpha-D-Glucose 6-phosphate (R00959, EC 5.4.2.2). Catalysed by phosphoglucomutase: Arth_0131.
D-Glucose => alpha-D-Glucose 6-phosphate. Protein N(pi)-phospho-L-histidine + D-Glucose <=> Protein histidine + alpha-D-Glucose 6-phosphate (R02738, EC 2.7.1.199). Catalysed by sugar PTS system EIIA component: Arth_3516.
Salicin => Salicin 6-phosphate. Protein N(pi)-phospho-L-histidine + Salicin <=> Protein histidine + Salicin 6-phosphate (R04394, EC 2.7.1.-). Catalysed by sugar PTS system EIIA component: Arth_3516.
Salicin 6-phosphate => beta-D-Glucose 6-phosphate. Salicin 6-phosphate + H2O <=> Salicyl alcohol + beta-D-Glucose 6-phosphate (R05134, EC 3.2.1.86). Catalysed by 6-phospho-beta-glucosidase: Arth_2898; 6-phospho-beta-glucosidase: Arth_1891.
Arbutin => Arbutin 6-phosphate. Protein N(pi)-phospho-L-histidine + Arbutin <=> Protein histidine + Arbutin 6-phosphate (R05132, EC 2.7.1.-). Catalysed by sugar PTS system EIIA component: Arth_3516.
Arbutin 6-phosphate => beta-D-Glucose 6-phosphate. Arbutin 6-phosphate + H2O <=> Hydroquinone + beta-D-Glucose 6-phosphate (R05133, EC 3.2.1.86). Catalysed by 6-phospho-beta-glucosidase: Arth_2898; 6-phospho-beta-glucosidase: Arth_1891.

Modules complete in this genome:
Glycolysis, core module involving three-carbon compounds (M00002)
Gluconeogenesis, oxaloacetate => fructose-6P (M00003)
Glycolysis (Embden-Meyerhof pathway), glucose => pyruvate (M00001)
Pyruvate oxidation, pyruvate => acetyl-CoA (M00307)
